One subsystem of AGORA2 Campylobacter jejuni subsp jejuni 84 25, a genome-scale metabolic model of Campylobacter jejuni subsp jejuni 84 25, version 2.01: 7 reactions and 10 genes.

reaction | equation | compartment | EC | gene rule | PMID
arabinose-5-phosphate isomerase | D-ribulose 5-phosphate(2-) <=> D-Arabinose 5-phosphate | cytosol | 5.3.1.13 | CJJ8425_RS07245 | -
altronate hydrolase | D-Altronate => 2-Dehydro-3-deoxy-D-gluconate + Water | cytosol | 4.2.1.7 | WP_002858631.1 or WP_002837600.1 | -
2-dehydro-3-deoxygluconokinase | 2-Dehydro-3-deoxy-D-gluconate + ATP => 2-Dehydro-3-deoxy-D-gluconate 6-phosphate + ADP + proton | cytosol | 2.7.1.178, 2.7.1.45 | CJJ8425_RS05270 | -
D ribose aldose ketose isomerase | D-ribose <=> D-ribulose | cytosol | - | CJJ8425_RS02510 | -
L-ribulose-5-phosphate 3-epimerase | L-Ribulose 5-phosphate <=> L-Xylulose 5-phosphate | cytosol | 5.1.3.22, 5.-.-.- | 360110.4.1138_38.peg | -
UDPglucoseNAD+ oxidoreductase | Water + 2 Nicotinamide adenine dinucleotide + UDPglucose <=> 3 proton + 2 Nicotinamide adenine dinucleotide - reduced + UDP-D-glucuronate | cytosol | 1.1.1.22 | WP_002851145.1 or CJJ8425_RS07235 | -
xylose isomerase | aldehydo-D-xylose <=> D-xylulose | cytosol | 5.3.1.5 | CJJ8425_RS07670 or WP_002855462.1 | -

Subsystem: Pentose and glucuronate interconversions